Glycerolipid metabolism in Clostridium botulinum A str. ATCC 3502
Subsystem of KBase model GCF_000063585.1, a genome-scale metabolic model of Clostridium botulinum A str. ATCC 3502. It holds 6 reactions and 7 genes.
The model file names no subsystems; reactions are grouped by the subsystem or pathway that their identifiers have in BiGG, VMH, KEGG or MetaCyc, so a group may be only a fragment of its pathway.

- NAD + Glycerol <=> NADH + H+ + Glycerone in the cytosol. glycerol:NAD+ 2-oxidoreductase (EC 1.1.1.6), encoded by CBO_RS05015 and CBO_RS09815. KEGG R01034.
- ATP + Glycerone <=> ADP + H+ + Glycerone-phosphate in the cytosol. ATP:glycerone phosphotransferase (EC 2.7.1.29), encoded by dhaK. KEGG R01011.
- ATP + Glycerol <=> ADP + H+ + Glycerol-3-phosphate in the cytosol. ATP:glycerol 3-phosphotransferase (EC 2.7.1.30), encoded by glpK. KEGG R00847.
- NAD + Glycerol <=> NADH + H+ + D-Glyceraldehyde in the cytosol. Glycerol:NAD+ oxidoreductase (EC 1.1.1.-, 1.1.1.1, 1.1.1.21), encoded by adhE. KEGG R01036.
- H2O + NAD + D-Glyceraldehyde => NADH + 2 H+ + Glycerate in the cytosol. D-Glyceraldehyde:NAD+ oxidoreductase (EC 1.2.1.3), encoded by CBO_RS05595. KEGG R01752.
- NAD + 1,3-Propanediol <=> NADH + H+ + 3-Hydroxypropanal in the cytosol. propane-1,3-diol:NAD+ 1-oxidoreductase (EC 1.1.1.202), encoded by CBO_RS07160. KEGG R03119.